One subsystem of AGORA 1.03 Bartonella quintana Toulouse, a genome-scale metabolic model of Bartonella quintana Toulouse: 3 reactions and 1 gene.

1. Aminobutyraldehyde Dehydrogenase, EC 1.2.1.-, 1.2.1.19, 1.2.1.3
   4-Aminobutanal + H2O + NAD+ => 4-Aminobutanoate + 2 H+ + NADH  (cytosol)
   Genes: 283165.6.peg.359

2. 4-Aminobutyraldehyde:nad[c]+ oxidoreductase
   4-Aminobutanal + H2O + NADP+ <=> 4-Aminobutanoate + 2 H+ + NADPH  (cytosol)
   Genes: 283165.6.peg.359

3. Aspartate 1-Decarboxylase, EC 4.1.1.11, 4.1.1.15
   L-aspartate(1-) + H+ => beta-alanine + CO2  (cytosol)

Subsystem: beta-Alanine metabolism